UDP-N-acetyl-D-glucosamine biosynthesis I in Blautia obeum ATCC 29174
Subsystem of Generated by homology with MetaCyc database (JunGeng/Microbiota-D3), a genome-scale metabolic model of Blautia obeum ATCC 29174. It holds 3 reactions and 3 genes.

1. phosphohexose isomerase;phosphoglucose isomerase;glucose-6-phosphate isomerase;Glucose-6-phosphate isomerase;glucose 6-phosphate isomerase, EC 5.3.1.9
   D-glucose-6-phosphate ⇌ beta-D-fructofuranose 6-phosphate  (system)
   Genes: NQ503_RS16345
   Rhea 11819; KEGG R00771

2. glutamine:fructose-6-phosphate amidotransferase;D-glucosamine-6-phosphate synthase;glutaminemdashfructose-6-phosphate transaminase;glucosamine:fructose-6-phosphate aminotransferase;L-glutaminemdashD-fructose-6-phosphate aminotransferase;glucosamine-fructose-6-phosphate aminotransferase, EC 2.6.1.16
   beta-D-fructofuranose 6-phosphate + L-glutamine ⇌ D-Glucosamine phosphate + L-glutamate  (system)
   Genes: glmS or glmS
   Rhea 13237; KEGG R00768

3. phosphoglucosamine mutase, EC 5.4.2.10
   D-Glucosamine phosphate ⇌ alpha-D-glucosamine 1-phosphate  (system)
   Genes: glmM
   Rhea 23427; KEGG R02060